Valine, leucine and isoleucine degradation in Cellulophaga lytica DSM 7489
Subsystem of KBase model GCF_000190595.1, a genome-scale metabolic model of Cellulophaga lytica DSM 7489. It holds 19 reactions and 13 genes.
The model file names no subsystems; reactions are grouped by the subsystem or pathway that their identifiers have in BiGG, VMH, KEGG or MetaCyc, so a group may be only a fragment of its pathway.

- NAD + 2-methyl-3-hydroxy-butyryl-CoA <=> NADH + H+ + 2-Methylacetoacetyl-CoA in the cytosol. (2S,3S)-3-hydroxy-2-methylbutanoyl-CoA:NAD+ oxidoreductase (EC 1.1.1.178, 1.1.1.35), encoded by CELLY_RS12810.
- Acetyl-CoA + Propionyl-CoA <=> CoA + 2-Methylacetoacetyl-CoA in the cytosol. acetyl-CoA:propanoyl-CoA 2-C-acetyltransferase (EC 2.3.1.16, 2.3.1.9), encoded by CELLY_RS12805.
- Dihydrolipoamide + Isobutyryl-CoA <=> CoA + S-(2-Methylpropionyl)-dihydrolipoamide in the cytosol. 2-methylpropanoyl-CoA:enzyme N6-(dihydrolipoyl)lysine S-(2-methylpropanoyl)transferase (EC 2.3.1.168), encoded by CELLY_RS02450.
- Lipoamide + 2-Methyl-1-hydroxypropyl-TPP <=> TPP + S-(2-Methylpropionyl)-dihydrolipoamide in the cytosol. rxn07431 (EC 1.2.4.4), encoded by CELLY_RS14690 and CELLY_RS13975.
- TPP + H+ + 3MOP => CO2 + 2-Methyl-1-hydroxybutyl-TPP in the cytosol. rxn07434 (EC 1.2.4.4), encoded by CELLY_RS14690 and CELLY_RS13975.
- Lipoamide + 2-Methyl-1-hydroxybutyl-TPP <=> TPP + S-(2-Methylbutanoyl)-dihydrolipoamide-E in the cytosol. rxn07435 (EC 1.2.4.4), encoded by CELLY_RS14690 and CELLY_RS13975.
- Lipoamide + 3-Methyl-1-hydroxybutyl-TPP <=> TPP + S-(3-Methylbutanoyl)-dihydrolipoamide-E in the cytosol. rxn07433 (EC 1.2.4.4), encoded by CELLY_RS14690 and CELLY_RS13975.
- TPP + H+ + 3-Methyl-2-oxobutanoate => CO2 + 2-Methyl-1-hydroxypropyl-TPP in the cytosol. rxn07430 (EC 1.2.4.4), encoded by CELLY_RS14690 and CELLY_RS13975.
- TPP + H+ + 4MOP => CO2 + 3-Methyl-1-hydroxybutyl-TPP in the cytosol. rxn07432 (EC 1.2.4.4), encoded by CELLY_RS14690 and CELLY_RS13975.
- Dihydrolipoamide + Isovaleryl-CoA <=> CoA + S-(3-Methylbutanoyl)-dihydrolipoamide-E in the cytosol. 3-methylbutanoyl-CoA:enzyme N6-(dihydrolipoyl)lysine S-(3-methylbutanoyl)transferase (EC 2.3.1.168), encoded by CELLY_RS02450.
- Dihydrolipoamide + 2-Methylbutyryl-CoA <=> CoA + S-(2-Methylbutanoyl)-dihydrolipoamide-E in the cytosol. (S)-2-methylbutanoyl-CoA:enzyme N6-(dihydrolipoyl)lysine S-(2-methylbutanoyl)transferase (EC 2.3.1.168), encoded by CELLY_RS02450.
- HMG-CoA <=> H2O + 3-Methylglutaconyl-CoA in the cytosol. (S)-3-Hydroxy-3-methylglutaryl-CoA hydro-lyase (trans-3-methylglutaconyl-CoA-forming) (EC 4.2.1.18), encoded by CELLY_RS06080.
- ATP + H2CO3 + Dimethylacryloyl-CoA <=> ADP + Phosphate + H+ + 3-Methylglutaconyl-CoA in the cytosol. 3-Methylcrotonoyl-CoA:carbon-dioxide ligase (ADP-forming) (EC 6.4.1.4), encoded by CELLY_RS13590.
- 2-Oxoglutarate + L-Isoleucine <=> L-Glutamate + 3MOP in the cytosol. L-Isoleucine:2-oxoglutarate aminotransferase (EC 2.6.1.42), encoded by CELLY_RS01695.
- 2-Oxoglutarate + L-Valine <=> L-Glutamate + 3-Methyl-2-oxobutanoate in the cytosol. L-Valine:2-oxoglutarate aminotransferase (EC 2.6.1.42, 2.6.1.6), encoded by CELLY_RS01695.
- 2-Oxoglutarate + L-Leucine <=> L-Glutamate + 4MOP in the cytosol. L-Leucine:2-oxoglutarate aminotransferase (EC 2.6.1.42, 2.6.1.6, 2.6.1.67), encoded by CELLY_RS01695.
- H2O + Methacrylyl-CoA <=> (S)-3-Hydroxyisobutyryl-CoA in the cytosol. (S)-3-Hydroxyisobutyryl-CoA hydro-lyase (EC 4.2.1.17), encoded by CELLY_RS14430 and CELLY_RS08160.
- 2-methyl-3-hydroxy-butyryl-CoA <=> H2O + Tiglyl-CoA in the cytosol. (2S,3S)-3-Hydroxy-2-methylbutanoyl-CoA hydro-liase (EC 4.2.1.17), encoded by (CELLY_RS14430 and CELLY_RS08160) or CELLY_RS12810.
- L-methylmalonyl-CoA <=> Succinyl-CoA in the cytosol. (R)-Methylmalonyl-CoA CoA-carbonylmutase (EC 5.4.99.2), encoded by CELLY_RS01210 and scpA and CELLY_RS01770.